Pathway: Metabolic pathways - Allosaccharopolyspora coralli (part 4 of 9)
KEGG pathway sace01100
Organism: Allosaccharopolyspora coralli (Prokaryotes > Bacteria > Actinomycetota > Allosaccharopolyspora)
Derived from the reference map by orthology, which does not show that the pathway is active here.

Tetrahydrofolate biosynthesis, GTP => THF (module M00126, partly present)
Step 1: GTP <=> Formamidopyrimidine nucleoside triphosphate. GTP + H2O <=> Formamidopyrimidine nucleoside triphosphate (R00428, EC 3.5.4.16). Catalysed by GTP cyclohydrolase IA: folE (GIY23_01605), folE (GIY23_12700).
Step 2: Formamidopyrimidine nucleoside triphosphate <=> 2,5-Diaminopyrimidine nucleoside triphosphate. Formamidopyrimidine nucleoside triphosphate + H2O <=> 2,5-Diaminopyrimidine nucleoside triphosphate + Formate (R05046, EC 3.5.4.16). Catalysed by GTP cyclohydrolase IA: folE.
Step 3: 2,5-Diaminopyrimidine nucleoside triphosphate <=> 2,5-Diamino-6-(5'-triphosphoryl-3',4'-trihydroxy-2'-oxopentyl)-amino-4-oxopyrimidine (R05048, EC 3.5.4.16). Catalysed by GTP cyclohydrolase IA: folE.
Step 4: 2,5-Diamino-6-(5'-triphosphoryl-3',4'-trihydroxy-2'-oxopentyl)-amino-4-oxopyrimidine <=> 7,8-Dihydroneopterin 3'-triphosphate. 7,8-Dihydroneopterin 3'-triphosphate + H2O <=> 2,5-Diamino-6-(5'-triphosphoryl-3',4'-trihydroxy-2'-oxopentyl)-amino-4-oxopyrimidine (R04639, EC 3.5.4.16). Catalysed by GTP cyclohydrolase IA: folE.
Step 5: 7,8-Dihydroneopterin 3'-triphosphate <=> Dihydroneopterin phosphate. Reaction R04638. No gene is listed for this step.
Step 6: Dihydroneopterin phosphate <=> 7,8-Dihydroneopterin. Reaction R04621. No gene is listed for this step.
  Alternative to steps 5-6: 7,8-Dihydroneopterin 3'-triphosphate <=> 7,8-Dihydroneopterin. 7,8-Dihydroneopterin 3'-triphosphate + 3 H2O <=> 7,8-Dihydroneopterin + 3 Orthophosphate (R04620, EC 3.1.3.1). Catalysed by alkaline phosphatase D: GIY23_19875, GIY23_19880.
Step 7: 7,8-Dihydroneopterin <=> 6-(Hydroxymethyl)-7,8-dihydropterin. 7,8-Dihydroneopterin <=> Glycolaldehyde + 6-(Hydroxymethyl)-7,8-dihydropterin (R03504, EC 4.1.2.25). Catalysed by 7,8-dihydroneopterin aldolase/epimerase/oxygenase: folB (GIY23_01615).
Step 8: 6-(Hydroxymethyl)-7,8-dihydropterin <=> 6-Hydroxymethyl-7,8-dihydropterin diphosphate. ATP + 6-(Hydroxymethyl)-7,8-dihydropterin <=> AMP + 6-Hydroxymethyl-7,8-dihydropterin diphosphate (R03503, EC 2.7.6.3). Catalysed by 2-amino-4-hydroxy-6-hydroxymethyldihydropteridine diphosphokinase: folK (GIY23_01620).
Step 9: From the product of step 7: 6-(Hydroxymethyl)-7,8-dihydropterin <=> Dihydropteroate. 6-(Hydroxymethyl)-7,8-dihydropterin + 4-Aminobenzoate <=> Dihydropteroate + H2O (R03066, EC 2.5.1.15). Catalysed by dihydropteroate synthase: folP (GIY23_01610), folP (GIY23_04300).
Step 10: From the product of step 8: 6-Hydroxymethyl-7,8-dihydropterin diphosphate <=> Dihydropteroate. 6-Hydroxymethyl-7,8-dihydropterin diphosphate + 4-Aminobenzoate <=> Diphosphate + Dihydropteroate (R03067, EC 2.5.1.15). Catalysed by dihydropteroate synthase: folP.
Step 11: Dihydropteroate <=> Dihydrofolate. ATP + Dihydropteroate + L-Glutamate <=> ADP + Orthophosphate + Dihydrofolate (R02237, EC 6.3.2.12, 6.3.2.17). Catalysed by dihydrofolate synthase / folylpolyglutamate synthase: GIY23_06355.
Step 12: Dihydrofolate <=> Tetrahydrofolate. Reaction R00936 or R00939. No gene is listed for this step.

Cobalamin biosynthesis, aerobic, uroporphyrinogen III => precorrin 2 => cobyrinate a,c-diamide (module M00925, partly present)
Step 1: Uroporphyrinogen III <=> Precorrin 2. Reaction R03194 (cobA, GIY23_20955), as in step 6 of module M00846.
Step 2: Precorrin 2 <=> Precorrin 3A. S-Adenosyl-L-methionine + Precorrin 2 <=> S-Adenosyl-L-homocysteine + Precorrin 3A + H+ (R03948, EC 2.1.1.130). Catalysed by precorrin-2 C20-methyltransferase / precorrin-3B C17-methyltransferase: GIY23_16875.
Step 3: Precorrin 3A <=> Precorrin 3B. Precorrin 3A + Oxygen + NADH + H+ <=> Precorrin 3B + NAD+ + H2O (R05217, EC 1.14.13.83). Catalysed by precorrin-3B synthase: cobG (GIY23_16885).
Step 4: Precorrin 3B <=> Precorrin 4. S-Adenosyl-L-methionine + Precorrin 3B <=> S-Adenosyl-L-homocysteine + Precorrin 4 (R05180, EC 2.1.1.131). Catalysed by precorrin-2 C20-methyltransferase / precorrin-3B C17-methyltransferase: GIY23_16875; cobalt-precorrin 5A hydrolase / cobalt-factor III methyltransferase / precorrin-3B C17-methyltransferase: GIY23_16910.
Step 5: Precorrin 4 <=> Precorrin 5. S-Adenosyl-L-methionine + Precorrin 4 <=> S-Adenosyl-L-homocysteine + Precorrin 5 (R05181, EC 2.1.1.133). Catalysed by precorrin-4/cobalt-precorrin-4 C11-methyltransferase: cobM, GIY23_16920.
Step 6: Precorrin 5 <=> Precorrin 6X. Reaction R05219. No gene is listed for this step.
Step 7: Precorrin 6X <=> Precorrin 6Y. Precorrin 6Y + NADP+ <=> Precorrin 6X + NADPH + H+ (R05150, EC 1.3.1.54). Catalysed by precorrin-6A/cobalt-precorrin-6A reductase: GIY23_16870.
Step 8: Precorrin 6Y <=> Precorrin 8X. 2 S-Adenosyl-L-methionine + Precorrin 6Y <=> 2 S-Adenosyl-L-homocysteine + Precorrin 8X + CO2 (R05149, EC 2.1.1.132). Catalysed by precorrin-6B C5,15-methyltransferase / cobalt-precorrin-6B C5,C15-methyltransferase: cbiE, GIY23_16915.
Step 9: Precorrin 8X <=> Hydrogenobyrinate (R05177, EC 5.4.99.61). Catalysed by precorrin-8X/cobalt-precorrin-8 methylmutase: GIY23_16880.
Step 10: Hydrogenobyrinate <=> Hydrogenobyrinate a,c diamide. Hydrogenobyrinate + 2 L-Glutamine + 2 ATP + 2 H2O <=> Hydrogenobyrinate a,c diamide + 2 Orthophosphate + 2 L-Glutamate + 2 ADP (R05224, EC 6.3.5.9). Catalysed by cobyrinic acid a,c-diamide synthase: GIY23_16925.
Step 11: Hydrogenobyrinate a,c diamide <=> Cob(II)yrinate a,c diamide. Hydrogenobyrinate a,c diamide + Cobalt ion + ATP + H2O <=> Cob(II)yrinate a,c diamide + Orthophosphate + ADP + H+ (R05227, EC 6.6.1.2). Catalysed by cobaltochelatase CobN: cobN (GIY23_16890).

Methionine biosynthesis, aspartate => homoserine => methionine (module M00017, partly present)
Step 1: L-Aspartate <=> 4-Phospho-L-aspartate. Reaction R00480 (GIY23_01185), as in step 1 of module M00016.
Step 2: 4-Phospho-L-aspartate <=> L-Aspartate 4-semialdehyde. Reaction R02291 (GIY23_01190), as in step 2 of module M00016.
Step 3: L-Aspartate 4-semialdehyde <=> L-Homoserine. Reaction R01773 (GIY23_09830, GIY23_18170), as in step 3 of module M00018. Alternatively: Reaction R01775 (GIY23_09830, GIY23_18170), as in step 3 of module M00018.
Step 4: L-Homoserine <=> O-Succinyl-L-homoserine. Succinyl-CoA + L-Homoserine <=> CoA + O-Succinyl-L-homoserine (R01777, EC 2.3.1.46). Catalysed by homoserine O-acetyltransferase/O-succinyltransferase: GIY23_21200.
Step 5: O-Succinyl-L-homoserine <=> L-Cystathionine. O-Succinyl-L-homoserine + L-Cysteine <=> L-Cystathionine + Succinate (R03260, EC 2.5.1.48). Catalysed by cystathionine gamma-synthase: GIY23_03800.
Step 6: From the product of step 3: L-Homoserine <=> O-Phospho-L-homoserine. Reaction R01771 (GIY23_18160), as in step 4 of module M00018.
Step 7: O-Phospho-L-homoserine <=> L-Cystathionine. Reaction R13363. No gene is listed for this step.
Step 8: L-Cystathionine <=> L-Homocysteine. Reaction R01286. No gene is listed for this step.
Step 9: L-Homocysteine <=> L-Methionine. 5-Methyltetrahydrofolate + L-Homocysteine <=> Tetrahydrofolate + L-Methionine (R00946, EC 2.1.1.13). Catalysed by 5-methyltetrahydrofolate--homocysteine methyltransferase: metH (GIY23_10140). Alternatively: 5-Methyltetrahydropteroyltri-L-glutamate + L-Homocysteine <=> Tetrahydropteroyltri-L-glutamate + L-Methionine (R04405, EC 2.1.1.14). Catalysed by 5-methyltetrahydropteroyltriglutamate--homocysteine methyltransferase: metE (GIY23_17855).

Heme biosynthesis, plants and bacteria, glutamate => heme (module M00121, partly present)
Step 1: L-Glutamate <=> L-Glutamyl-tRNA(Glu). tRNA(Glu) + L-Glutamate + ATP <=> L-Glutamyl-tRNA(Glu) + Diphosphate + AMP (R05578, EC 6.1.1.17). Catalysed by glutamyl-tRNA synthetase: GIY23_17625.
Step 2: L-Glutamyl-tRNA(Glu) <=> (S)-4-Amino-5-oxopentanoate. Reaction R04109 (GIY23_20965), as in step 1 of module M00926.
Step 3: (S)-4-Amino-5-oxopentanoate <=> 5-Aminolevulinate. Reaction R02272 (hemL), as in step 2 of module M00926.
Step 4: 5-Aminolevulinate <=> Porphobilinogen. Reaction R00036 (hemB), as in step 3 of module M00926.
Step 5: Porphobilinogen <=> Hydroxymethylbilane. Reaction R00084 (hemC), as in step 4 of module M00926.
Step 6: Hydroxymethylbilane <=> Uroporphyrinogen III. Reaction R03165 (GIY23_04610, GIY23_20955), as in step 5 of module M00926.
Step 7: Uroporphyrinogen III <=> Coproporphyrinogen III. Reaction R03197 (hemE), as in step 6 of module M00926.
Step 8: Coproporphyrinogen III <=> Protoporphyrinogen IX. Reaction R03220 or R06895. No gene is listed for this step.
Step 9: Protoporphyrinogen IX <=> Protoporphyrin. Protoporphyrinogen IX + 3 Oxygen <=> Protoporphyrin + 3 Hydrogen peroxide (R03222, EC 1.3.3.4). Catalysed by protoporphyrinogen/coproporphyrinogen III oxidase: hemG.
Step 10: Protoporphyrin <=> Heme. Protoporphyrin + Fe2+ <=> Heme + 2 H+ (R00310, EC 4.98.1.1). Catalysed by protoporphyrin/coproporphyrin ferrochelatase: GIY23_10490.

Phenylacetate degradation, phenylaxetate => acetyl-CoA/succinyl-CoA (module M00878, partly present)
Step 1: Phenylacetic acid <=> Phenylacetyl-CoA. ATP + Phenylacetic acid + CoA <=> AMP + Diphosphate + Phenylacetyl-CoA (R02539, EC 6.2.1.30). Catalysed by phenylacetate-CoA ligase: GIY23_04920, paaF (GIY23_07045).
Step 2: Phenylacetyl-CoA <=> 2-(1,2-Epoxy-1,2-dihydrophenyl)acetyl-CoA. Phenylacetyl-CoA + Oxygen + NADPH + H+ <=> 2-(1,2-Epoxy-1,2-dihydrophenyl)acetyl-CoA + H2O + NADP+ (R09838, EC 1.14.13.149). Catalysed by ring-1,2-phenylacetyl-CoA epoxidase subunit PaaA: paaA (GIY23_11550); ring-1,2-phenylacetyl-CoA epoxidase subunit PaaB: GIY23_11545; ring-1,2-phenylacetyl-CoA epoxidase subunit PaaC: paaC (GIY23_11540); ring-1,2-phenylacetyl-CoA epoxidase subunit PaaD: paaJ (GIY23_11535); ring-1,2-phenylacetyl-CoA epoxidase subunit PaaE: paaK (GIY23_11530).
Step 3: 2-(1,2-Epoxy-1,2-dihydrophenyl)acetyl-CoA <=> 2-Oxepin-2(3H)-ylideneacetyl-CoA (R09837, EC 5.3.3.18). Catalysed by 2-(1,2-epoxy-1,2-dihydrophenyl)acetyl-CoA isomerase: GIY23_04330.
Step 4: 2-Oxepin-2(3H)-ylideneacetyl-CoA <=> 3-Oxo-5,6-dehydrosuberyl-CoA semialdehyde. 2-Oxepin-2(3H)-ylideneacetyl-CoA + H2O <=> 3-Oxo-5,6-dehydrosuberyl-CoA semialdehyde (R09836, EC 3.3.2.12). Catalysed by oxepin-CoA hydrolase / 3-oxo-5,6-dehydrosuberyl-CoA semialdehyde dehydrogenase: paaZ (GIY23_11555).
Step 5: 3-Oxo-5,6-dehydrosuberyl-CoA semialdehyde <=> 3-Oxo-5,6-dehydrosuberyl-CoA. 3-Oxo-5,6-dehydrosuberyl-CoA semialdehyde + NADP+ + H2O <=> 3-Oxo-5,6-dehydrosuberyl-CoA + NADPH + H+ (R09820, EC 1.2.1.91). Catalysed by oxepin-CoA hydrolase / 3-oxo-5,6-dehydrosuberyl-CoA semialdehyde dehydrogenase: paaZ.
Step 6: 3-Oxo-5,6-dehydrosuberyl-CoA <=> 5-Carboxy-2-pentenoyl-CoA. 3-Oxo-5,6-dehydrosuberyl-CoA + CoA <=> 5-Carboxy-2-pentenoyl-CoA + Acetyl-CoA (R09839, EC 2.3.1.223). Catalysed by 2-(1,2-epoxy-1,2-dihydrophenyl)acetyl-CoA isomerase: GIY23_04330.
Step 7: 5-Carboxy-2-pentenoyl-CoA <=> (3S)-3-Hydroxyadipyl-CoA. 5-Carboxy-2-pentenoyl-CoA + H2O <=> (3S)-3-Hydroxyadipyl-CoA (R06942, EC 4.2.1.17). Catalysed by enoyl-CoA hydratase: GIY23_17845; 3-hydroxyacyl-CoA dehydrogenase / enoyl-CoA hydratase / 3-hydroxybutyryl-CoA epimerase: GIY23_18360.
Step 8: (3S)-3-Hydroxyadipyl-CoA <=> 3-Oxoadipyl-CoA. (3S)-3-Hydroxyadipyl-CoA + NAD+ <=> 3-Oxoadipyl-CoA + NADH + H+ (R06941, EC 1.1.1.157, 1.1.1.35). Catalysed by 3-hydroxybutyryl-CoA dehydrogenase: GIY23_08435; 3-hydroxyacyl-CoA dehydrogenase / enoyl-CoA hydratase / 3-hydroxybutyryl-CoA epimerase: GIY23_18360.
Step 9: 3-Oxoadipyl-CoA <=> Succinyl-CoA. Succinyl-CoA + Acetyl-CoA <=> CoA + 3-Oxoadipyl-CoA (R00829, EC 2.3.1.16). Catalysed by acetyl-CoA acyltransferase: GIY23_08185.

Riboflavin biosynthesis, plants and bacteria, GTP => riboflavin/FMN/FAD (module M00125, partly present)
Step 1: GTP <=> 2,5-Diamino-6-(5-phospho-D-ribosylamino)pyrimidin-4(3H)-one. GTP + 4 H2O <=> Formate + 2,5-Diamino-6-(5-phospho-D-ribosylamino)pyrimidin-4(3H)-one + 2 Orthophosphate (R00425, EC 3.5.4.25). Catalysed by 3,4-dihydroxy 2-butanone 4-phosphate synthase / GTP cyclohydrolase II: GIY23_09370.
Step 2: 2,5-Diamino-6-(5-phospho-D-ribosylamino)pyrimidin-4(3H)-one <=> 5-Amino-6-(5'-phosphoribosylamino)uracil. 2,5-Diamino-6-(5-phospho-D-ribosylamino)pyrimidin-4(3H)-one + H2O <=> 5-Amino-6-(5'-phosphoribosylamino)uracil + Ammonia (R03459, EC 3.5.4.26). Catalysed by diaminohydroxyphosphoribosylaminopyrimidine deaminase / 5-amino-6-(5-phosphoribosylamino)uracil reductase: ribD (GIY23_09360).
Step 3: 5-Amino-6-(5'-phosphoribosylamino)uracil <=> 5-Amino-6-(5'-phospho-D-ribitylamino)uracil. 5-Amino-6-(5'-phospho-D-ribitylamino)uracil + NADP+ <=> 5-Amino-6-(5'-phosphoribosylamino)uracil + NADPH + H+ (R03458, EC 1.1.1.193). Catalysed by diaminohydroxyphosphoribosylaminopyrimidine deaminase / 5-amino-6-(5-phosphoribosylamino)uracil reductase: ribD.
Step 4: 5-Amino-6-(5'-phospho-D-ribitylamino)uracil <=> 5-Amino-6-(1-D-ribitylamino)uracil. Reaction R07280. No gene is listed for this step.
Step 5: New starting compound: D-Ribulose 5-phosphate <=> L-3,4-Dihydroxybutan-2-one 4-phosphate. D-Ribulose 5-phosphate <=> L-3,4-Dihydroxybutan-2-one 4-phosphate + Formate (R07281, EC 4.1.99.12). Catalysed by 3,4-dihydroxy 2-butanone 4-phosphate synthase: GIY23_11355; 3,4-dihydroxy 2-butanone 4-phosphate synthase / GTP cyclohydrolase II: GIY23_09370.
Step 6: 5-Amino-6-(1-D-ribitylamino)uracil + L-3,4-Dihydroxybutan-2-one 4-phosphate <=> 6,7-Dimethyl-8-(D-ribityl)lumazine. 5-Amino-6-(1-D-ribitylamino)uracil + L-3,4-Dihydroxybutan-2-one 4-phosphate <=> 6,7-Dimethyl-8-(D-ribityl)lumazine + 2 H2O + Orthophosphate (R04457, EC 2.5.1.78). Catalysed by 6,7-dimethyl-8-ribityllumazine synthase: GIY23_09375.
Step 7: 6,7-Dimethyl-8-(D-ribityl)lumazine <=> Riboflavin. 2 6,7-Dimethyl-8-(D-ribityl)lumazine <=> Riboflavin + 5-Amino-6-(1-D-ribitylamino)uracil (R00066, EC 2.5.1.9). Catalysed by riboflavin synthase: GIY23_09365.
Step 8: Riboflavin <=> FMN. ATP + Riboflavin <=> ADP + FMN (R00549, EC 2.7.1.26). Catalysed by riboflavin kinase / FMN adenylyltransferase: GIY23_16740, GIY23_17030.
Step 9: FMN <=> FAD. ATP + FMN <=> Diphosphate + FAD (R00161, EC 2.7.7.2). Catalysed by riboflavin kinase / FMN adenylyltransferase: GIY23_16740, GIY23_17030.

C5 isoprenoid biosynthesis, non-mevalonate pathway (module M00096, partly present)
Step 1: D-Glyceraldehyde 3-phosphate + Pyruvate <=> 1-Deoxy-D-xylulose 5-phosphate. Pyruvate + D-Glyceraldehyde 3-phosphate <=> 1-Deoxy-D-xylulose 5-phosphate + CO2 (R05636, EC 2.2.1.7). Catalysed by 1-deoxy-D-xylulose-5-phosphate synthase: dxs (GIY23_08160).
Step 2: 1-Deoxy-D-xylulose 5-phosphate <=> 2-C-Methyl-D-erythritol 4-phosphate. 2-C-Methyl-D-erythritol 4-phosphate + NADP+ <=> 1-Deoxy-D-xylulose 5-phosphate + NADPH + H+ (R05688, EC 1.1.1.267). Catalysed by 1-deoxy-D-xylulose-5-phosphate reductoisomerase: GIY23_17115.
Step 3: 2-C-Methyl-D-erythritol 4-phosphate <=> 4-(Cytidine 5'-diphospho)-2-C-methyl-D-erythritol. 2-C-Methyl-D-erythritol 4-phosphate + CTP <=> 4-(Cytidine 5'-diphospho)-2-C-methyl-D-erythritol + Diphosphate (R05633, EC 2.7.7.60). Catalysed by 2-C-methyl-D-erythritol 4-phosphate cytidylyltransferase: GIY23_01730.
Step 4: 4-(Cytidine 5'-diphospho)-2-C-methyl-D-erythritol <=> 2-Phospho-4-(cytidine 5'-diphospho)-2-C-methyl-D-erythritol. 4-(Cytidine 5'-diphospho)-2-C-methyl-D-erythritol + ATP <=> 2-Phospho-4-(cytidine 5'-diphospho)-2-C-methyl-D-erythritol + ADP (R05634, EC 2.7.1.148). Catalysed by 4-diphosphocytidyl-2-C-methyl-D-erythritol kinase: GIY23_03135.
Step 5: 2-Phospho-4-(cytidine 5'-diphospho)-2-C-methyl-D-erythritol <=> 2-C-Methyl-D-erythritol 2,4-cyclodiphosphate. 2-Phospho-4-(cytidine 5'-diphospho)-2-C-methyl-D-erythritol <=> 2-C-Methyl-D-erythritol 2,4-cyclodiphosphate + CMP (R05637, EC 4.6.1.12). Catalysed by 2-C-methyl-D-erythritol 2,4-cyclodiphosphate synthase: GIY23_01735.
Step 6: 2-C-Methyl-D-erythritol 2,4-cyclodiphosphate <=> 1-Hydroxy-2-methyl-2-butenyl 4-diphosphate. 2-C-Methyl-D-erythritol 2,4-cyclodiphosphate + 2 Reduced ferredoxin <=> 1-Hydroxy-2-methyl-2-butenyl 4-diphosphate + H2O + 2 Oxidized ferredoxin (R08689, EC 1.17.7.1). Catalysed by (E)-4-hydroxy-3-methylbut-2-enyl-diphosphate synthase: ispG (GIY23_17105). Alternatively: 1-Hydroxy-2-methyl-2-butenyl 4-diphosphate + H2O + Oxidized flavodoxin <=> 2-C-Methyl-D-erythritol 2,4-cyclodiphosphate + Reduced flavodoxin (R10859, EC 1.17.7.3). Catalysed by (E)-4-hydroxy-3-methylbut-2-enyl-diphosphate synthase: ispG.
Step 7: 1-Hydroxy-2-methyl-2-butenyl 4-diphosphate <=> Isopentenyl diphosphate. 1-Hydroxy-2-methyl-2-butenyl 4-diphosphate + 2 Reduced ferredoxin + 2 H+ <=> Isopentenyl diphosphate + 2 Oxidized ferredoxin + H2O (R05884, EC 1.17.7.4). Catalysed by 4-hydroxy-3-methylbut-2-en-1-yl diphosphate reductase: GIY23_03940.
Step 8: Isopentenyl diphosphate <=> Dimethylallyl diphosphate. Reaction R01123. No gene is listed for this step.

Photorespiration (module M00532, partly present)
Step 1: D-Ribulose 1,5-bisphosphate <=> 2-Phosphoglycolate + 3-Phospho-D-glycerate. Reaction R03140. No gene is listed for this step.
Step 2: 2-Phosphoglycolate <=> Glycolate. 2-Phosphoglycolate + H2O <=> Glycolate + Orthophosphate (R01334, EC 3.1.3.18). Catalysed by phosphoglycolate phosphatase: GIY23_02480.
Step 3: Glycolate + Oxygen <=> Glyoxylate + Hydrogen peroxide (R00475, EC 1.1.3.15). Catalysed by glycolate dehydrogenase FAD-linked subunit: GIY23_10175, GIY23_18380; glycolate dehydrogenase FAD-binding subunit: GIY23_18375; glycolate dehydrogenase iron-sulfur subunit: GIY23_18370.
Step 4: Hydrogen peroxide => Oxygen. 2 Hydrogen peroxide <=> Oxygen + 2 H2O (R00009, EC 1.11.1.6). Catalysed by catalase: GIY23_01230, GIY23_06960.
Step 5: From the product of step 3: Glyoxylate + L-Glutamate <=> 2-Oxoglutarate + Glycine. Glycine + 2-Oxoglutarate <=> Glyoxylate + L-Glutamate (R00372, EC 2.6.1.44, 2.6.1.-). Catalysed by alanine-glyoxylate transaminase / serine-glyoxylate transaminase / serine-pyruvate transaminase: GIY23_12060; 2-aminoadipate transaminase: GIY23_22500.
  Alternative to step 5: Glyoxylate <=> Glycine. L-Alanine + Glyoxylate <=> Pyruvate + Glycine (R00369, EC 2.6.1.44, 2.6.1.-). Catalysed by alanine-glyoxylate transaminase / serine-glyoxylate transaminase / serine-pyruvate transaminase: GIY23_12060; 2-aminoadipate transaminase: GIY23_22500.
Step 6: Glycine <=> L-Serine. Reaction R00945 (GIY23_13975, GIY23_15935), as in step 1 of module M00140.
Step 7: L-Serine + Glyoxylate <=> Hydroxypyruvate + Glycine (R00588, EC 2.6.1.45). Catalysed by alanine-glyoxylate transaminase / serine-glyoxylate transaminase / serine-pyruvate transaminase: GIY23_12060.
Step 8: Hydroxypyruvate <=> D-Glycerate. D-Glycerate + NAD+ <=> Hydroxypyruvate + NADH + H+ (R01388, EC 1.1.1.26). Catalysed by glyoxylate reductase: GIY23_09100.
Step 9: D-Glycerate <=> 3-Phospho-D-glycerate. Reaction R01514. No gene is listed for this step.
Step 10: From the product of step 7: Glycine <=> Ammonia. Reaction R01221 (gcvP, lpdA, gcvT, gcvH), as in step 4 of module M00621.

Menaquinone biosynthesis, chorismate (+ polyprenyl-PP) => menaquinol (module M00116, partly present)
Step 1: Chorismate <=> Isochorismate (R01717, EC 5.4.4.2). Catalysed by menaquinone-specific isochorismate synthase: GIY23_20830.
Step 2: Isochorismate <=> 2-Succinyl-5-enolpyruvyl-6-hydroxy-3-cyclohexene-1-carboxylate. Isochorismate + 2-Oxoglutarate <=> 2-Succinyl-5-enolpyruvyl-6-hydroxy-3-cyclohexene-1-carboxylate + CO2 (R08165, EC 2.2.1.9). Catalysed by 2-succinyl-5-enolpyruvyl-6-hydroxy-3-cyclohexene-1-carboxylate synthase: menD (GIY23_20835).
Step 3: 2-Succinyl-5-enolpyruvyl-6-hydroxy-3-cyclohexene-1-carboxylate <=> (1R,6R)-6-Hydroxy-2-succinylcyclohexa-2,4-diene-1-carboxylate. Reaction R08166. No gene is listed for this step.
Step 4: (1R,6R)-6-Hydroxy-2-succinylcyclohexa-2,4-diene-1-carboxylate <=> 2-Succinylbenzoate. 2-Succinylbenzoate + H2O <=> (1R,6R)-6-Hydroxy-2-succinylcyclohexa-2,4-diene-1-carboxylate (R04031, EC 4.2.1.113). Catalysed by o-succinylbenzoate synthase: GIY23_02310.
Step 5: 2-Succinylbenzoate <=> 2-Succinylbenzoyl-CoA. ATP + 2-Succinylbenzoate + CoA <=> AMP + Diphosphate + 2-Succinylbenzoyl-CoA (R04030, EC 6.2.1.26). Catalysed by o-succinylbenzoate---CoA ligase: GIY23_20845.
Step 6: 2-Succinylbenzoyl-CoA <=> 1,4-Dihydroxy-2-naphthoyl-CoA. 2-Succinylbenzoyl-CoA <=> 1,4-Dihydroxy-2-naphthoyl-CoA + H2O (R07263, EC 4.1.3.36). Catalysed by naphthoate synthase: GIY23_20840.
Step 7: 1,4-Dihydroxy-2-naphthoyl-CoA <=> 1,4-Dihydroxy-2-naphthoate. Reaction R07262. No gene is listed for this step.
Step 8: 1,4-Dihydroxy-2-naphthoate + all-trans-Polyprenyl diphosphate <=> Demethylmenaquinol. all-trans-Polyprenyl diphosphate + 1,4-Dihydroxy-2-naphthoate <=> Demethylmenaquinol + Diphosphate + CO2 (R10757, EC 2.5.1.74). Catalysed by 1,4-dihydroxy-2-naphthoate polyprenyltransferase: GIY23_20850.
Step 9: Demethylmenaquinol <=> Menaquinol. Demethylmenaquinol + S-Adenosyl-L-methionine <=> Menaquinol + S-Adenosyl-L-homocysteine (R09736, EC 2.1.1.163). Catalysed by demethylmenaquinone methyltransferase / 2-methoxy-6-polyprenyl-1,4-benzoquinol methylase: GIY23_20805.

Shikimate pathway, phosphoenolpyruvate + erythrose-4P => chorismate (module M00022, partly present)
Step 1: Phosphoenolpyruvate + D-Erythrose 4-phosphate <=> 2-Dehydro-3-deoxy-D-arabino-heptonate 7-phosphate. Phosphoenolpyruvate + D-Erythrose 4-phosphate + H2O <=> 2-Dehydro-3-deoxy-D-arabino-heptonate 7-phosphate + Orthophosphate (R01826, EC 2.5.1.54). Catalysed by 3-deoxy-7-phosphoheptulonate synthase: GIY23_07750.
Step 2: 2-Dehydro-3-deoxy-D-arabino-heptonate 7-phosphate <=> 3-Dehydroquinate. 2-Dehydro-3-deoxy-D-arabino-heptonate 7-phosphate <=> 3-Dehydroquinate + Orthophosphate (R03083, EC 4.2.3.4). Catalysed by 3-dehydroquinate synthase: GIY23_09170.
Step 3: 3-Dehydroquinate <=> 3-Dehydroshikimate. 3-Dehydroquinate <=> 3-Dehydroshikimate + H2O (R03084, EC 4.2.1.10). Catalysed by 3-dehydroquinate dehydratase II: aroQ (GIY23_09175).
Step 4: 3-Dehydroshikimate <=> Shikimate. Reaction R02413. No gene is listed for this step.
Step 5: Shikimate <=> Shikimate 3-phosphate. ATP + Shikimate <=> ADP + Shikimate 3-phosphate (R02412, EC 2.7.1.71). Catalysed by shikimate kinase: GIY23_09165.
Step 6: Shikimate 3-phosphate <=> 5-O-(1-Carboxyvinyl)-3-phosphoshikimate. Phosphoenolpyruvate + Shikimate 3-phosphate <=> Orthophosphate + 5-O-(1-Carboxyvinyl)-3-phosphoshikimate (R03460, EC 2.5.1.19). Catalysed by 3-phosphoshikimate 1-carboxyvinyltransferase: aroA (GIY23_18660).
Step 7: 5-O-(1-Carboxyvinyl)-3-phosphoshikimate <=> Chorismate. 5-O-(1-Carboxyvinyl)-3-phosphoshikimate <=> Chorismate + Orthophosphate (R01714, EC 4.2.3.5). Catalysed by chorismate synthase: aroC (GIY23_09160).

Tryptophan biosynthesis, chorismate => tryptophan (module M00023, partly present)
Step 1: Chorismate <=> Anthranilate. Chorismate + Ammonia <=> Anthranilate + Pyruvate + H2O (R00985, EC 4.1.3.27). Catalysed by anthranilate synthase component I: GIY23_16075. Alternatively: Chorismate + L-Glutamine <=> Anthranilate + Pyruvate + L-Glutamate (R00986, EC 4.1.3.27). Catalysed by anthranilate synthase component I: GIY23_16075.
Step 2: Anthranilate <=> N-(5-Phospho-D-ribosyl)anthranilate. N-(5-Phospho-D-ribosyl)anthranilate + Diphosphate <=> Anthranilate + 5-Phospho-alpha-D-ribose 1-diphosphate (R01073, EC 2.4.2.18). Catalysed by anthranilate phosphoribosyltransferase: trpD (GIY23_07620).
Step 3: N-(5-Phospho-D-ribosyl)anthranilate <=> 1-(2-Carboxyphenylamino)-1-deoxy-D-ribulose 5-phosphate (R03509, EC 5.3.1.24). Catalysed by phosphoribosyl isomerase A: priA.
Step 4: 1-(2-Carboxyphenylamino)-1-deoxy-D-ribulose 5-phosphate <=> Indoleglycerol phosphate. 1-(2-Carboxyphenylamino)-1-deoxy-D-ribulose 5-phosphate <=> Indoleglycerol phosphate + CO2 + H2O (R03508, EC 4.1.1.48). Catalysed by indole-3-glycerol phosphate synthase: trpC (GIY23_16065).
Step 5: Indoleglycerol phosphate <=> L-Tryptophan. L-Serine + Indoleglycerol phosphate <=> L-Tryptophan + D-Glyceraldehyde 3-phosphate + H2O (R02722, EC 4.2.1.20). Catalysed by tryptophan synthase alpha chain: GIY23_16055; tryptophan synthase beta chain: trpB (GIY23_16060).

De novo pyrimidine biosynthesis, glutamine (+ PRPP) => UMP (module M00051, partly present)
Step 1: L-Glutamine <=> Carbamoyl phosphate. Reaction R00575 (carB, carA), as in step 2 of module M00978.
Step 2: Carbamoyl phosphate <=> N-Carbamoyl-L-aspartate. Carbamoyl phosphate + L-Aspartate <=> Orthophosphate + N-Carbamoyl-L-aspartate (R01397, EC 2.1.3.2). Catalysed by aspartate carbamoyltransferase catalytic subunit: GIY23_09210.
Step 3: N-Carbamoyl-L-aspartate <=> (S)-Dihydroorotate. (S)-Dihydroorotate + H2O <=> N-Carbamoyl-L-aspartate (R01993, EC 3.5.2.3). Catalysed by dihydroorotase: GIY23_09215.
Step 4: (S)-Dihydroorotate <=> Orotate. (S)-Dihydroorotate + NAD+ <=> Orotate + H+ + NADH (R01869, EC 1.3.1.14). Catalysed by dihydroorotate dehydrogenase (NAD+) catalytic subunit: GIY23_09390.
Step 5: Orotate + 5-Phospho-alpha-D-ribose 1-diphosphate <=> Orotidine 5'-phosphate. Orotidine 5'-phosphate + Diphosphate <=> Orotate + 5-Phospho-alpha-D-ribose 1-diphosphate (R01870, EC 2.4.2.10). Catalysed by orotate phosphoribosyltransferase: GIY23_21830.
Step 6: Orotidine 5'-phosphate <=> UMP. Orotidine 5'-phosphate <=> UMP + CO2 (R00965, EC 4.1.1.23). Catalysed by orotidine-5'-phosphate decarboxylase: pyrF (GIY23_09235).

F420 biosynthesis, archaea (module M00378, partly present)
Step 1: 5-Amino-6-(1-D-ribitylamino)uracil <=> 5-Amino-5-(4-hydroxybenzyl)-6-(D-ribitylimino)-5,6-dihydrouracil. 5-Amino-6-(1-D-ribitylamino)uracil + L-Tyrosine + S-Adenosyl-L-methionine <=> 5-Amino-5-(4-hydroxybenzyl)-6-(D-ribitylimino)-5,6-dihydrouracil + Iminoglycine + L-Methionine + 5'-Deoxyadenosine (R12161, EC 2.5.1.147). Catalysed by FO synthase: GIY23_19430.
Step 2: 5-Amino-5-(4-hydroxybenzyl)-6-(D-ribitylimino)-5,6-dihydrouracil <=> 7,8-Didemethyl-8-hydroxy-5-deazariboflavin. 5-Amino-5-(4-hydroxybenzyl)-6-(D-ribitylimino)-5,6-dihydrouracil + S-Adenosyl-L-methionine <=> 7,8-Didemethyl-8-hydroxy-5-deazariboflavin + Ammonia + L-Methionine + 5'-Deoxyadenosine (R12162, EC 4.3.1.32). Catalysed by FO synthase: GIY23_19430.
Step 3: New starting compound: (2S)-2-Phospholactate <=> (2S)-Lactyl-2-diphospho-5'-guanosine. (2S)-2-Phospholactate + GTP <=> (2S)-Lactyl-2-diphospho-5'-guanosine + Diphosphate (R09397, EC 2.7.7.68). Catalysed by 2-phospho-L-lactate/phosphoenolpyruvate guanylyltransferase: cofC (GIY23_17570).
Step 4: (2S)-Lactyl-2-diphospho-5'-guanosine + 7,8-Didemethyl-8-hydroxy-5-deazariboflavin <=> Coenzyme F420-0. 7,8-Didemethyl-8-hydroxy-5-deazariboflavin + (2S)-Lactyl-2-diphospho-5'-guanosine <=> Coenzyme F420-0 + GMP (R09398, EC 2.7.8.28). Catalysed by LPPG:FO 2-phospho-L-lactate transferase: GIY23_18805.
Step 5: Coenzyme F420-0 <=> Coenzyme F420-1. Coenzyme F420-0 + GTP + L-Glutamate <=> Coenzyme F420-1 + GDP + Orthophosphate (R09399, EC 6.3.2.31). Catalysed by dehydro coenzyme F420 reductase / coenzyme F420-0:L-glutamate ligase / coenzyme F420-1:gamma-L-glutamate ligase: GIY23_18810.
Step 6: Coenzyme F420-1 <=> Coenzyme F420. Coenzyme F420-1 + GTP + L-Glutamate <=> Coenzyme F420 + GDP + Orthophosphate (R09400, EC 6.3.2.34). Catalysed by dehydro coenzyme F420 reductase / coenzyme F420-0:L-glutamate ligase / coenzyme F420-1:gamma-L-glutamate ligase: GIY23_18810.

Thiamine biosynthesis, prokaryotes, AIR (+ DXP/glycine) => TMP/TPP (module M00895, partly present)
Step 1: Sulfur-carrier protein <=> Adenylyl-[sulfur-carrier protein]. Reaction R07459. No gene is listed for this step.
Step 2: Adenylyl-[sulfur-carrier protein] <=> Thiocarboxy-[sulfur-carrier protein]. Reaction R07461. No gene is listed for this step.
Step 3: New starting compound: Glycine <=> Iminoglycine. Glycine + Oxygen <=> Iminoglycine + Hydrogen peroxide (R07463, EC 1.4.3.19). Catalysed by glycine oxidase: thiO (GIY23_02140).
Step 4: 1-Deoxy-D-xylulose 5-phosphate + Iminoglycine + Thiocarboxy-[sulfur-carrier protein] <=> 2-[(2R,5Z)-2-Carboxy-4-methylthiazol-5(2H)-ylidene]ethyl phosphate. 1-Deoxy-D-xylulose 5-phosphate + Iminoglycine + Thiocarboxy-[sulfur-carrier protein] <=> 2-[(2R,5Z)-2-Carboxy-4-methylthiazol-5(2H)-ylidene]ethyl phosphate + Sulfur-carrier protein + 2 H2O (R10247, EC 2.8.1.10). Catalysed by thiazole synthase: thiG (GIY23_02150).
Step 5: 2-[(2R,5Z)-2-Carboxy-4-methylthiazol-5(2H)-ylidene]ethyl phosphate <=> 2-(2-Carboxy-4-methylthiazol-5-yl)ethyl phosphate. Reaction R09977. No gene is listed for this step.
